Glycolysis and Gluconeogenesis in Nocardia farcinica IFM 10152
Subsystem of Nocardia farcinica IFM 10152 SEED model (ModelSEED/ProjectNotebooks), a genome-scale metabolic model of Nocardia farcinica IFM 10152. It holds 5 reactions and 5 genes.

- NAD + Phosphate + Glyceraldehyde3-phosphate <=> NADH + 1,3-Bisphospho-D-glycerate in the cytosol. D-Glyceraldehyde-3-phosphate:NAD+ oxidoreductase(phosphorylating) (EC 1.2.1.12), encoded by peg.3503.
- ATP + H+ + 3-Phosphoglycerate <=> ADP + 1,3-Bisphospho-D-glycerate in the cytosol. ATP:3-phospho-D-glycerate 1-phosphotransferase (EC 2.7.2.3), encoded by peg.3502.
- 2-Phospho-D-glycerate <=> H2O + Phosphoenolpyruvate in the cytosol. 2-Phospho-D-glycerate hydro-lyase (EC 4.2.1.11), encoded by peg.4675.
- H2O + D-fructose-1,6-bisphosphate => Phosphate + H+ + D-fructose-6-phosphate in the cytosol. D-Fructose-1,6-bisphosphate 1-phosphohydrolase (EC 3.1.3.11), encoded by peg.4613.
- 2-Phospho-D-glycerate <=> 3-Phosphoglycerate in the cytosol. 2-Phospho-D-glycerate 2,3-phosphomutase (EC 5.4.2.1), encoded by peg.4986.

Genes: peg.3503, peg.4675, peg.4613, peg.4986, peg.3502